NAD salvage pathway I (PNC VI cycle) in Roseicyclus elongatus
Subsystem of Roseibacterium-elongatum (paromita98/RECONSTRUCTION-OF-GENOME-SCALE-METABOLIC-MODEL), a genome-scale metabolic model of Roseicyclus elongatus. It holds 11 reactions and 4 genes.

1. NAD+ phosphohydrolase (rxn00076_c0), EC 3.6.1.22
   H2O + NAD => 2 H+ + AMP + Nicotinamide ribonucleotide  (cytosol)
   Genes: NZ_CP004372_1_3491070_3489625

2. ATP:nicotinamide-nucleotide adenylyltransferase (rxn00105_c0), EC 2.7.7.18
   ATP + Nicotinamide ribonucleotide <=> PPi + NAD  (cytosol)
   Genes: NZ_CP004372_1_460495_459938

3. NADP+ glycohydrolase (rxn00089_c0), EC 3.2.2.14, 3.2.2.6
   H2O + NADP => Nicotinamide + ADPribose 2'-phosphate  (cytosol)

4. Nicotinamide amidohydrolase (rxn00938_c0), EC 3.5.1.19
   H2O + Nicotinamide => NH3 + Niacin  (cytosol)

5. Nicotinate D-ribonucleotide:diphosphate phosphoribosyltransferase (rxn01265_c0), EC 6.3.4.21, 2.4.2.11
   PRPP + Niacin => PPi + Nicotinate ribonucleotide  (cytosol)
   Genes: NZ_CP004372_1_1251809_1250559

6. ATP:nicotinamide-nucleotide adenylyltransferase (rxn02155_c0), EC 2.7.7.18
   ATP + Nicotinate ribonucleotide <=> PPi + Deamido-NAD  (cytosol)
   Genes: NZ_CP004372_1_460495_459938

7. deamido-NAD+:ammonia ligase (AMP-forming) (rxn00138_c0), EC 6.3.5.1
   NH3 + ATP + Deamido-NAD => PPi + 2 H+ + NAD + AMP  (cytosol)
   Genes: NZ_CP004372_1_1897899_1896274

8. Deamido-NAD+:L-glutamine amido-ligase (AMP-forming) (rxn00190_c0), EC 6.3.5.1
   H2O + ATP + L-Glutamine + Deamido-NAD => PPi + 2 H+ + NAD + L-Glutamate + AMP  (cytosol)
   Genes: NZ_CP004372_1_1897899_1896274

9. Deamino-NAD+ nucleotidohydrolase (rxn02154_c0), EC 3.6.1.22
   H2O + Deamido-NAD => 2 H+ + AMP + Nicotinate ribonucleotide  (cytosol)
   Genes: NZ_CP004372_1_3491070_3489625

10. nicotinic acid mononucleotide pyrophosphorylase (rxn08981_c0), EC 6.3.4.21, 2.4.2.11
   H2O + ATP + PRPP + Niacin => PPi + Phosphate + H+ + ADP + Nicotinate ribonucleotide  (cytosol)
   Genes: NZ_CP004372_1_1251809_1250559

11. NAD+ glycohydrolase (rxn14307_c0), EC 3.2.2.14, 3.2.2.6
   H2O + NAD => H+ + Nicotinamide + ADPribose  (cytosol)

Genes: NZ_CP004372_1_3491070_3489625, NZ_CP004372_1_460495_459938, NZ_CP004372_1_1897899_1896274, NZ_CP004372_1_1251809_1250559